A KEGG organism pathway
Organism: Brachybacterium avium (Prokaryotes > Bacteria > Actinomycetota > Brachybacterium)
Genes are placed on KEGG's reference pathway by orthology. The organism may not use every step.
Only part of this genome's gene assignments is listed here. (part 2 of 3)

Further reactions:
* 2,5-Diaminopyrimidine nucleoside triphosphate <=> 2,5-Diamino-6-(5'-triphosphoryl-3',4'-trihydroxy-2'-oxopentyl)-amino-4-oxopyrimidine (R05048, EC 3.5.4.16). Catalysed by GTP cyclohydrolase IA: folE.
* 2,5-Diamino-6-(5'-triphosphoryl-3',4'-trihydroxy-2'-oxopentyl)-amino-4-oxopyrimidine <=> 7,8-Dihydroneopterin 3'-triphosphate. 7,8-Dihydroneopterin 3'-triphosphate + H2O <=> 2,5-Diamino-6-(5'-triphosphoryl-3',4'-trihydroxy-2'-oxopentyl)-amino-4-oxopyrimidine (R04639, EC 3.5.4.16). Catalysed by GTP cyclohydrolase IA: folE.
* 6-(Hydroxymethyl)-7,8-dihydropterin <=> Dihydropteroate. 6-(Hydroxymethyl)-7,8-dihydropterin + 4-Aminobenzoate <=> Dihydropteroate + H2O (R03066, EC 2.5.1.15). Catalysed by dihydropteroate synthase: folP (CFK39_14375).
* 6-Hydroxymethyl-7,8-dihydropterin diphosphate <=> Dihydropteroate. 6-Hydroxymethyl-7,8-dihydropterin diphosphate + 4-Aminobenzoate <=> Diphosphate + Dihydropteroate (R03067, EC 2.5.1.15). Catalysed by dihydropteroate synthase: folP.
* 5'-Methylthioadenosine <=> 5-Methylthio-D-ribose. 5'-Methylthioadenosine + H2O <=> Adenine + 5-Methylthio-D-ribose (R01401, EC 3.2.2.9). Catalysed by adenosylhomocysteine nucleosidase: mtnN (CFK39_11320).
* 5'-Methylthioadenosine <=> S-Methyl-5-thio-D-ribose 1-phosphate. 5'-Methylthioadenosine + Orthophosphate <=> Adenine + S-Methyl-5-thio-D-ribose 1-phosphate (R01402, EC 2.4.2.28). Catalysed by purine-nucleoside/S-methyl-5'-thioadenosine phosphorylase / adenosine deaminase: CFK39_13410.
* 5'-Phosphoribosylglycinamide <=> 5'-Phosphoribosyl-N-formylglycinamide. 10-Formyltetrahydrofolate + 5'-Phosphoribosylglycinamide <=> Tetrahydrofolate + 5'-Phosphoribosyl-N-formylglycinamide (R04325, EC 2.1.2.2). Catalysed by phosphoribosylglycinamide formyltransferase 1: CFK39_04445.
* 5'-Phosphoribosyl-N-formylglycinamide <=> 2-(Formamido)-N1-(5'-phosphoribosyl)acetamidine. ATP + 5'-Phosphoribosyl-N-formylglycinamide + L-Glutamine + H2O <=> ADP + Orthophosphate + 2-(Formamido)-N1-(5'-phosphoribosyl)acetamidine + L-Glutamate (R04463, EC 6.3.5.3). Catalysed by phosphoribosylformylglycinamidine synthase subunit PurS: CFK39_04055.
* 5-Carboxyamino-1-(5-phospho-D-ribosyl)imidazole <=> 1-(5-Phospho-D-ribosyl)-5-amino-4-imidazolecarboxylate (R07405, EC 5.4.99.18). Catalysed by 5-(carboxyamino)imidazole ribonucleotide mutase: purE (CFK39_02885).
* 1-(5-Phospho-D-ribosyl)-5-amino-4-imidazolecarboxylate <=> 1-(5'-Phosphoribosyl)-5-amino-4-(N-succinocarboxamide)-imidazole. ATP + 1-(5-Phospho-D-ribosyl)-5-amino-4-imidazolecarboxylate + L-Aspartate <=> ADP + Orthophosphate + 1-(5'-Phosphoribosyl)-5-amino-4-(N-succinocarboxamide)-imidazole (R04591, EC 6.3.2.6). Catalysed by phosphoribosylaminoimidazole-succinocarboxamide synthase: CFK39_04030.
* Pyruvate <=> (S)-2-Acetolactate. (S)-2-Acetolactate + CO2 <=> 2 Pyruvate (R00226, EC 2.2.1.6). Catalysed by acetolactate synthase I/II/III large subunit: CFK39_01830.
* 2-Oxobutanoate <=> (S)-2-Aceto-2-hydroxybutanoate. Pyruvate + 2-Oxobutanoate <=> (S)-2-Aceto-2-hydroxybutanoate + CO2 (R08648, EC 2.2.1.6). Catalysed by acetolactate synthase I/II/III large subunit: CFK39_01830.
* alpha-D-Glucose <=> alpha-D-Glucose 6-phosphate. ATP + alpha-D-Glucose <=> ADP + alpha-D-Glucose 6-phosphate (R01786, EC 2.7.1.2). Catalysed by glucokinase: CFK39_08610, CFK39_12090, CFK39_15065.
* Phosphoenolpyruvate <=> Pyruvate. ATP + Pyruvate <=> ADP + Phosphoenolpyruvate (R00200, EC 2.7.1.40). Catalysed by pyruvate kinase: pyk (CFK39_15435).
* 5-Oxopentanoate <=> Glutarate. 5-Oxopentanoate + NAD+ + H2O <=> Glutarate + NADH + H+ (R02401, EC 1.2.1.20). Catalysed by succinate-semialdehyde dehydrogenase / glutarate-semialdehyde dehydrogenase: CFK39_06825.
* Glutaryl-CoA <=> Crotonoyl-CoA. Glutaryl-CoA + Electron-transferring flavoprotein <=> Crotonoyl-CoA + Reduced electron-transferring flavoprotein + CO2 (R02488, EC 1.3.8.6). Catalysed by glutaryl-CoA dehydrogenase: CFK39_07500.
* (1R,6R)-6-Hydroxy-2-succinylcyclohexa-2,4-diene-1-carboxylate <=> 2-Succinylbenzoate. 2-Succinylbenzoate + H2O <=> (1R,6R)-6-Hydroxy-2-succinylcyclohexa-2,4-diene-1-carboxylate (R04031, EC 4.2.1.113). Catalysed by o-succinylbenzoate synthase: CFK39_04475.
* 5-(5-Phospho-D-ribosylaminoformimino)-1-(5-phosphoribosyl)-imidazole-4-carboxamide <=> N-(5'-Phospho-D-1'-ribulosylformimino)-5-amino-1-(5''-phospho-D-ribosyl)-4-imidazolecarboxamide (R04640, EC 5.3.1.16). Catalysed by phosphoribosyl isomerase A: CFK39_03345.
* L-Histidinol phosphate <=> L-Histidinol. L-Histidinol phosphate + H2O <=> L-Histidinol + Orthophosphate (R03013, EC 3.1.3.15). Catalysed by histidinol-phosphatase: hisN (CFK39_02145).
* L-Histidinol <=> L-Histidinal. L-Histidinol + NAD+ <=> L-Histidinal + NADH + H+ (R03012, EC 1.1.1.23). Catalysed by histidinol dehydrogenase: hisD (CFK39_03415).
* L-Histidinal <=> L-Histidine. L-Histidinal + H2O + NAD+ <=> L-Histidine + NADH + H+ (R01163, EC 1.1.1.23). Catalysed by histidinol dehydrogenase: hisD.
* alpha-D-Glucose 6-phosphate <=> beta-D-Glucose 6-phosphate (R02739, EC 5.1.3.15). Catalysed by glucose-6-phosphate 1-epimerase: CFK39_15170.
* (S)-4-Amino-5-oxopentanoate <=> 5-Aminolevulinate. 5-Aminolevulinate <=> (S)-4-Amino-5-oxopentanoate (R02272, EC 5.4.3.8). Catalysed by glutamate-1-semialdehyde 2,1-aminomutase: hemL (CFK39_05835).
* Protoporphyrinogen IX <=> Protoporphyrin. Protoporphyrinogen IX + 3 Oxygen <=> Protoporphyrin + 3 Hydrogen peroxide (R03222, EC 1.3.3.4). Catalysed by protoporphyrinogen/coproporphyrinogen III oxidase: hemG (CFK39_05805).
* Malonyl-[acp] methyl ester <=> 3-Ketoglutaryl-[acp] methyl ester. Malonyl-[acp] methyl ester + Malonyl-[acyl-carrier protein] <=> 3-Ketoglutaryl-[acp] methyl ester + CO2 + Acyl-carrier protein (R10115, EC 2.3.1.179). Catalysed by 3-oxoacyl-[acyl-carrier-protein] synthase II: CFK39_00905.
* 3-Ketoglutaryl-[acp] methyl ester <=> 3-Hydroxyglutaryl-[acp] methyl ester. 3-Ketoglutaryl-[acp] methyl ester + NADPH + H+ <=> 3-Hydroxyglutaryl-[acp] methyl ester + NADP+ (R10116, EC 1.1.1.100). Catalysed by 3-oxoacyl-[acyl-carrier protein] reductase: CFK39_09070, CFK39_10920.
* Glutaryl-[acp] methyl ester <=> 3-Ketopimeloyl-[acp] methyl ester. Glutaryl-[acp] methyl ester + Malonyl-[acyl-carrier protein] <=> 3-Ketopimeloyl-[acp] methyl ester + CO2 + Acyl-carrier protein (R10119, EC 2.3.1.179). Catalysed by 3-oxoacyl-[acyl-carrier-protein] synthase II: CFK39_00905.
* 3-Ketopimeloyl-[acp] methyl ester <=> 3-Hydroxypimeloyl-[acp] methyl ester. 3-Ketopimeloyl-[acp] methyl ester + NADPH + H+ <=> 3-Hydroxypimeloyl-[acp] methyl ester + NADP+ (R10120, EC 1.1.1.100). Catalysed by 3-oxoacyl-[acyl-carrier protein] reductase: CFK39_09070, CFK39_10920.
* 2,5-Diamino-6-(5-phospho-D-ribosylamino)pyrimidin-4(3H)-one <=> 5-Amino-6-(5'-phosphoribosylamino)uracil. 2,5-Diamino-6-(5-phospho-D-ribosylamino)pyrimidin-4(3H)-one + H2O <=> 5-Amino-6-(5'-phosphoribosylamino)uracil + Ammonia (R03459, EC 3.5.4.26). Catalysed by diaminohydroxyphosphoribosylaminopyrimidine deaminase / 5-amino-6-(5-phosphoribosylamino)uracil reductase: ribD (CFK39_08255).
* 5-Amino-6-(5'-phosphoribosylamino)uracil <=> 5-Amino-6-(5'-phospho-D-ribitylamino)uracil. 5-Amino-6-(5'-phospho-D-ribitylamino)uracil + NADP+ <=> 5-Amino-6-(5'-phosphoribosylamino)uracil + NADPH + H+ (R03458, EC 1.1.1.193). Catalysed by diaminohydroxyphosphoribosylaminopyrimidine deaminase / 5-amino-6-(5-phosphoribosylamino)uracil reductase: ribD.
* Riboflavin <=> FMN. ATP + Riboflavin <=> ADP + FMN (R00549, EC 2.7.1.26). Catalysed by riboflavin kinase / FMN adenylyltransferase: CFK39_13165.
* FMN <=> FAD. ATP + FMN <=> Diphosphate + FAD (R00161, EC 2.7.7.2). Catalysed by riboflavin kinase / FMN adenylyltransferase: CFK39_13165.
* Thiamin monophosphate <=> Thiamin diphosphate. ATP + Thiamin monophosphate <=> ADP + Thiamin diphosphate (R00617, EC 2.7.4.16). Catalysed by thiamine-monophosphate kinase: thiL (CFK39_01660).
* Demethylmenaquinol <=> Menaquinol. Demethylmenaquinol + S-Adenosyl-L-methionine <=> Menaquinol + S-Adenosyl-L-homocysteine (R09736, EC 2.1.1.163). Catalysed by demethylmenaquinone methyltransferase / 2-methoxy-6-polyprenyl-1,4-benzoquinol methylase: CFK39_14690.
* 2-Methoxy-6-all-trans-polyprenyl-1,4-benzoquinol <=> 5-Methoxy-2-methyl-3-(all-trans-polyprenyl)benzene-1,4-diol. S-Adenosyl-L-methionine + 2-Methoxy-6-all-trans-polyprenyl-1,4-benzoquinol <=> S-Adenosyl-L-homocysteine + 5-Methoxy-2-methyl-3-(all-trans-polyprenyl)benzene-1,4-diol (R09737, EC 2.1.1.201). Catalysed by demethylmenaquinone methyltransferase / 2-methoxy-6-polyprenyl-1,4-benzoquinol methylase: CFK39_14690.
* 2,3,4,5-Tetrahydrodipicolinate <=> N-Succinyl-2-L-amino-6-oxoheptanedioate. Succinyl-CoA + 2,3,4,5-Tetrahydrodipicolinate + H2O <=> CoA + N-Succinyl-2-L-amino-6-oxoheptanedioate (R04365, EC 2.3.1.117). Catalysed by 2,3,4,5-tetrahydropyridine-2,6-dicarboxylate N-succinyltransferase: dapD (CFK39_13560).
* L-Aspartate 4-semialdehyde <=> L-Homoserine. L-Homoserine + NAD+ <=> L-Aspartate 4-semialdehyde + NADH + H+ (R01773, EC 1.1.1.3). Catalysed by homoserine dehydrogenase: CFK39_02070.
* L-Aspartate 4-semialdehyde <=> L-Homoserine. L-Homoserine + NADP+ <=> L-Aspartate 4-semialdehyde + NADPH + H+ (R01775, EC 1.1.1.3). Catalysed by homoserine dehydrogenase: CFK39_02070.
* L-Cystathionine <=> L-Homocysteine. L-Cystathionine + H2O <=> L-Homocysteine + Ammonia + Pyruvate (R01286, EC 4.4.1.13). Catalysed by cysteine-S-conjugate beta-lyase: CFK39_10910.
* trans-Cinnamate <=> cis-3-(3-Carboxyethenyl)-3,5-cyclohexadiene-1,2-diol. trans-Cinnamate + Oxygen + NADH + H+ <=> cis-3-(3-Carboxyethenyl)-3,5-cyclohexadiene-1,2-diol + NAD+ (R06783, EC 1.14.12.19). Catalysed by 3-phenylpropionate/trans-cinnamate dioxygenase ferredoxin reductase component: CFK39_09920; 3-phenylpropionate/trans-cinnamate dioxygenase ferredoxin component: CFK39_15285.
* Coproporphyrinogen III <=> Coproporphyrin III. Coproporphyrinogen III + 3 Oxygen <=> Coproporphyrin III + 3 Hydrogen peroxide (R04178, EC 1.3.3.15). Catalysed by protoporphyrinogen/coproporphyrinogen III oxidase: hemG.
* Quinolinate <=> Nicotinate D-ribonucleotide. Nicotinate D-ribonucleotide + Diphosphate + CO2 <=> Quinolinate + 5-Phospho-alpha-D-ribose 1-diphosphate (R03348, EC 2.4.2.19). Catalysed by nicotinate-nucleotide pyrophosphorylase (carboxylating): CFK39_01330.
* Glycine <=> Iminoglycine. Glycine + Oxygen <=> Iminoglycine + Hydrogen peroxide (R07463, EC 1.4.3.19). Catalysed by glycine oxidase: thiO (CFK39_09065).
* (Z)-But-2-ene-1,2,3-tricarboxylate <=> (2S,3R)-3-Hydroxybutane-1,2,3-tricarboxylate. (2S,3R)-3-Hydroxybutane-1,2,3-tricarboxylate <=> (Z)-But-2-ene-1,2,3-tricarboxylate + H2O (R04425, EC 4.2.1.99). Catalysed by aconitate hydratase A / 2-methylisocitrate dehydratase: acnA.
* (2S,3R)-3-Hydroxybutane-1,2,3-tricarboxylate <=> Succinate. (2S,3R)-3-Hydroxybutane-1,2,3-tricarboxylate <=> Pyruvate + Succinate (R00409, EC 4.1.3.30). Catalysed by methylisocitrate lyase: prpB (CFK39_13955).
* ADP <=> dADP. dADP + Thioredoxin disulfide + H2O <=> Thioredoxin + ADP (R02017, EC 1.17.4.1). Catalysed by ribonucleoside-diphosphate reductase beta chain: nrdF (CFK39_04995), nrdF (CFK39_08675).
* GDP <=> dGDP. dGDP + Thioredoxin disulfide + H2O <=> GDP + Thioredoxin (R02019, EC 1.17.4.1). Catalysed by ribonucleoside-diphosphate reductase beta chain: nrdF.
* CDP <=> dCDP. dCDP + Thioredoxin disulfide + H2O <=> Thioredoxin + CDP (R02024, EC 1.17.4.1). Catalysed by ribonucleoside-diphosphate reductase beta chain: nrdF.
* UDP <=> dUDP. dUDP + Thioredoxin disulfide + H2O <=> Thioredoxin + UDP (R02018, EC 1.17.4.1). Catalysed by ribonucleoside-diphosphate reductase beta chain: nrdF.
* 4-Methyl-2-oxopentanoate + Thiamin diphosphate <=> 3-Methyl-1-hydroxybutyl-ThPP + CO2 (R07601, EC 1.2.4.4). Catalysed by 2-oxoisovalerate dehydrogenase E1 component subunit beta: CFK39_08460.
* 3-Methyl-1-hydroxybutyl-ThPP + Enzyme N6-(lipoyl)lysine <=> [Dihydrolipoyllysine-residue (2-methylpropanoyl)transferase] S-(3-methylbutanoyl)dihydrolipoyllysine + Thiamin diphosphate (R07602, EC 1.2.4.4). Catalysed by 2-oxoisovalerate dehydrogenase E1 component subunit beta: CFK39_08460.
* Enzyme N6-(dihydrolipoyl)lysine <=> Enzyme N6-(lipoyl)lysine. Enzyme N6-(dihydrolipoyl)lysine + NAD+ <=> Enzyme N6-(lipoyl)lysine + NADH + H+ (R07618, EC 1.8.1.4). Catalysed by dihydrolipoyl dehydrogenase: lpdA.
* 3-Methylcrotonyl-CoA <=> 3-Methylglutaconyl-CoA. ATP + 3-Methylcrotonyl-CoA + HCO3- <=> ADP + Orthophosphate + 3-Methylglutaconyl-CoA (R04138, EC 6.4.1.4). Catalysed by 3-methylcrotonyl-CoA carboxylase beta subunit: CFK39_08470.
* D-Glyceraldehyde 3-phosphate + Pyruvate <=> 1-Deoxy-D-xylulose 5-phosphate. Pyruvate + D-Glyceraldehyde 3-phosphate <=> 1-Deoxy-D-xylulose 5-phosphate + CO2 (R05636, EC 2.2.1.7). Catalysed by 1-deoxy-D-xylulose-5-phosphate synthase: CFK39_15240.
* 2-C-Methyl-D-erythritol 4-phosphate <=> 4-(Cytidine 5'-diphospho)-2-C-methyl-D-erythritol. 2-C-Methyl-D-erythritol 4-phosphate + CTP <=> 4-(Cytidine 5'-diphospho)-2-C-methyl-D-erythritol + Diphosphate (R05633, EC 2.7.7.60). Catalysed by 2-C-methyl-D-erythritol 4-phosphate cytidylyltransferase: CFK39_12645, CFK39_12655.
* Pyruvate <=> L-Alanine. L-Alanine + 2-Oxoglutarate <=> Pyruvate + L-Glutamate (R00258, EC 2.6.1.2). Catalysed by alanine-synthesizing transaminase: CFK39_11760.
* (6Z,9Z,12Z,15Z,18Z,21Z)-Tetracosahexaenoyl-CoA => (2E,6Z,9Z,12Z,15Z,18Z,21Z)-Tetracosaheptaenoyl-CoA. (6Z,9Z,12Z,15Z,18Z,21Z)-Tetracosahexaenoyl-CoA + Oxygen <=> (2E,6Z,9Z,12Z,15Z,18Z,21Z)-Tetracosaheptaenoyl-CoA + Hydrogen peroxide (R07934, EC 1.3.3.6). Catalysed by acyl-CoA oxidase: CFK39_04115.
* (6Z,9Z,12Z,15Z,18Z)-Tetracosapentaenoyl-CoA => (2E,6Z,9Z,12Z,15Z,18Z)-Tetracosahexaenoyl-CoA. (6Z,9Z,12Z,15Z,18Z)-Tetracosapentaenoyl-CoA + Oxygen <=> (2E,6Z,9Z,12Z,15Z,18Z)-Tetracosahexaenoyl-CoA + Hydrogen peroxide (R07950, EC 1.3.3.6). Catalysed by acyl-CoA oxidase: CFK39_04115.
* L-Glutamate <=> N-Acetyl-L-glutamate. Acetyl-CoA + L-Glutamate <=> CoA + N-Acetyl-L-glutamate (R00259, EC 2.3.1.1). Catalysed by N-acetylglutamate synthase: CFK39_01860.
* Anthraniloyl-CoA <=> 2-Methylquinolin-4-ol. Anthraniloyl-CoA + 2 Malonyl-CoA <=> 2-Methylquinolin-4-ol + 3 CO2 + 3 CoA (R12049, EC 2.3.1.-). Catalysed by acyl carrier protein: CFK39_00900.
* Indoleglycerol phosphate <=> Indole. Indoleglycerol phosphate <=> Indole + D-Glyceraldehyde 3-phosphate (R02340, EC 4.2.1.20). Catalysed by tryptophan synthase alpha chain: CFK39_15415; tryptophan synthase beta chain: trpB.
* 3-Methyl-2-oxobutanoic acid <=> 2-Dehydropantoate. 5,10-Methylenetetrahydrofolate + 3-Methyl-2-oxobutanoic acid + H2O <=> Tetrahydrofolate + 2-Dehydropantoate (R01226, EC 2.1.2.11). Catalysed by 3-methyl-2-oxobutanoate hydroxymethyltransferase: panB (CFK39_00825).
* Pantetheine 4'-phosphate <=> Dephospho-CoA. ATP + Pantetheine 4'-phosphate <=> Diphosphate + Dephospho-CoA (R03035, EC 2.7.7.3). Catalysed by pantetheine-phosphate adenylyltransferase: CFK39_01610.
* Phosphoenolpyruvate + D-Erythrose 4-phosphate <=> 2-Dehydro-3-deoxy-D-arabino-heptonate 7-phosphate. Phosphoenolpyruvate + D-Erythrose 4-phosphate + H2O <=> 2-Dehydro-3-deoxy-D-arabino-heptonate 7-phosphate + Orthophosphate (R01826, EC 2.5.1.54). Catalysed by 3-deoxy-7-phosphoheptulonate synthase: CFK39_15085.
* 3-Dehydroquinate <=> 3-Dehydroshikimate. 3-Dehydroquinate <=> 3-Dehydroshikimate + H2O (R03084, EC 4.2.1.10). Catalysed by 3-dehydroquinate dehydratase I: aroD (CFK39_00020).
* Shikimate 3-phosphate <=> 5-O-(1-Carboxyvinyl)-3-phosphoshikimate. Phosphoenolpyruvate + Shikimate 3-phosphate <=> Orthophosphate + 5-O-(1-Carboxyvinyl)-3-phosphoshikimate (R03460, EC 2.5.1.19). Catalysed by 3-phosphoshikimate 1-carboxyvinyltransferase: aroA (CFK39_02135).
* Acetate <=> Acetyl-CoA. ATP + Acetate + CoA <=> AMP + Diphosphate + Acetyl-CoA (R00235, EC 6.2.1.1). Catalysed by acetyl-CoA synthetase: acs (CFK39_14280).
* Pyridoxine phosphate <=> Pyridoxal phosphate. Pyridoxine phosphate + Oxygen <=> Hydrogen peroxide + Pyridoxal phosphate (R00278, EC 1.4.3.5). Catalysed by pyridoxamine 5'-phosphate oxidase: pdxH (CFK39_07540).
* Adenosine <=> Inosine. Adenosine + H2O <=> Inosine + Ammonia (R01560, EC 3.5.4.4). Catalysed by purine-nucleoside/S-methyl-5'-thioadenosine phosphorylase / adenosine deaminase: CFK39_13410.
* Inosine <=> Hypoxanthine. Inosine + Orthophosphate <=> Hypoxanthine + alpha-D-Ribose 1-phosphate (R01863, EC 2.4.2.1). Catalysed by purine-nucleoside phosphorylase: deoD; purine-nucleoside/S-methyl-5'-thioadenosine phosphorylase / adenosine deaminase: CFK39_13410.
* Hypoxanthine <=> Xanthine. Hypoxanthine + NAD+ + H2O <=> Xanthine + NADH + H+ (R01768, EC 1.17.1.4). Catalysed by xanthine dehydrogenase large subunit: xdhB.
* Thiamin monophosphate <=> Thiamine. Thiamin monophosphate + H2O <=> Thiamine + Orthophosphate (R02135, EC 3.1.3.100). Catalysed by ribosome biogenesis GTPase / thiamine phosphate phosphatase: rsgA (CFK39_02140).
* Orotidine 5'-phosphate <=> UMP. Orotidine 5'-phosphate <=> UMP + CO2 (R00965, EC 4.1.1.23). Catalysed by orotidine-5'-phosphate decarboxylase: pyrF (CFK39_15350).
* L-Histidine <=> Urocanate. L-Histidine <=> Urocanate + Ammonia (R01168, EC 4.3.1.3). Catalysed by histidine ammonia-lyase: hutH (CFK39_07700).
* (S)-Malate <=> Glyoxylate. (S)-Malate + CoA <=> Acetyl-CoA + H2O + Glyoxylate (R00472, EC 2.3.3.9). Catalysed by malate synthase: CFK39_12170.
* Urate <=> 5-Hydroxyisourate. Urate + Oxygen + H2O <=> 5-Hydroxyisourate + Hydrogen peroxide (R02106, EC 1.7.3.3). Catalysed by urate oxidase: pucL (CFK39_12195).
* 5-Hydroxy-2-oxo-4-ureido-2,5-dihydro-1H-imidazole-5-carboxylate <=> (S)-Allantoin. 5-Hydroxy-2-oxo-4-ureido-2,5-dihydro-1H-imidazole-5-carboxylate <=> (S)-Allantoin + CO2 (R06604, EC 4.1.1.97). Catalysed by 2-oxo-4-hydroxy-4-carboxy-5-ureidoimidazoline decarboxylase: uraD (CFK39_12205).
* (S)-Allantoin <=> Allantoate. (S)-Allantoin + H2O <=> Allantoate (R02425, EC 3.5.2.5). Catalysed by allantoinase: allB (CFK39_12135).
* L-Threonine <=> 2-Oxobutanoate. L-Threonine <=> 2-Oxobutanoate + Ammonia (R00996, EC 4.3.1.19). Catalysed by threonine dehydratase: CFK39_12630.
* (Gal)1 (GlcNAc)2 (S)1 <=> (Gal)1 (GlcNAc)1 (S)1. G13074 + H2O <=> G01391 + N-Acetyl-D-glucosamine (R07809, EC 3.2.1.52). Catalysed by hexosaminidase: CFK39_10785.
* (Gal)1 (GlcNAc)2 (S)2 <=> (Gal)1 (GlcNAc)1 (S)1. G13073 + H2O <=> G01391 + N-Acetyl-D-glucosamine 6-sulfate (R07810, EC 3.2.1.52). Catalysed by hexosaminidase: CFK39_10785.
* S-Adenosyl-L-homocysteine <=> S-Ribosyl-L-homocysteine. S-Adenosyl-L-homocysteine + H2O <=> S-Ribosyl-L-homocysteine + Adenine (R00194, EC 3.2.2.9). Catalysed by adenosylhomocysteine nucleosidase: mtnN.
* dTMP <=> dTDP. ATP + dTMP <=> ADP + dTDP (R02094, EC 2.7.4.9). Catalysed by dTMP kinase: tmk (CFK39_05515).
* Very-long-chain acyl-CoA <=> Very-long-chain alpha-carboxyacyl-CoA. ATP + Very-long-chain acyl-CoA + HCO3- <=> ADP + Orthophosphate + Very-long-chain alpha-carboxyacyl-CoA (R13256, EC 6.4.1.-). Catalysed by acetyl-CoA/propionyl-CoA/long-chain acyl-CoA carboxylase, biotin carboxylase, biotin carboxyl carrier protein: CFK39_02935.
* Propanoyl-CoA <=> Propenoyl-CoA. Propanoyl-CoA + Oxygen <=> Propenoyl-CoA + Hydrogen peroxide (R12356, EC 1.3.3.6). Catalysed by acyl-CoA oxidase: CFK39_04115.
* Dephospho-CoA <=> CoA. ATP + Dephospho-CoA <=> ADP + CoA (R00130, EC 2.7.1.24). Catalysed by dephospho-CoA kinase: coaE (CFK39_00030).
* 2-Hydroxy-5-carboxymethylmuconate semialdehyde <=> 5-Carboxymethyl-2-hydroxymuconate. 2-Hydroxy-5-carboxymethylmuconate semialdehyde + NAD+ + H2O <=> 5-Carboxymethyl-2-hydroxymuconate + NADH + H+ (R04418, EC 1.2.1.60). Catalysed by 5-carboxymethyl-2-hydroxymuconic-semialdehyde dehydrogenase: hpaE (CFK39_06185).
* 2-Hydroxycyclohexane-1-carbonyl-CoA <=> 2-Oxocyclohexane-1-carbonyl-CoA. 2-Hydroxycyclohexane-1-carbonyl-CoA + NAD+ <=> 2-Oxocyclohexane-1-carbonyl-CoA + NADH + H+ (R05582, EC 1.1.1.-). Catalysed by 2-hydroxycyclohexanecarboxyl-CoA dehydrogenase: CFK39_10300.
* Acetyl-CoA + Malonyl-[acyl-carrier protein] <=> Acetoacetyl-[acp]. Acetyl-CoA + Malonyl-[acyl-carrier protein] <=> Acetoacetyl-[acp] + CoA + CO2 (R10707, EC 2.3.1.180). Catalysed by 3-oxoacyl-[acyl-carrier-protein] synthase III: CFK39_06125.
* (8S)-3',8-Cyclo-7,8-dihydroguanosine 5'-triphosphate <=> Precursor Z. (8S)-3',8-Cyclo-7,8-dihydroguanosine 5'-triphosphate + H2O <=> Precursor Z + Diphosphate (R11372, EC 4.6.1.17). Catalysed by cyclic pyranopterin monophosphate synthase: moaC (CFK39_12305).
* L-Serine <=> Pyruvate. L-Serine <=> Pyruvate + Ammonia (R00220, EC 4.3.1.19). Catalysed by threonine dehydratase: CFK39_12630.
* dTDP-glucose <=> dTDP-4-oxo-6-deoxy-D-glucose. dTDP-glucose <=> dTDP-4-oxo-6-deoxy-D-glucose + H2O (R06513, EC 4.2.1.46). Catalysed by dTDP-glucose 4,6-dehydratase: rfbB (CFK39_09465).
* Glycolipid 4 <=> Glycolipid 5. UDP-alpha-D-galactofuranose + Glycolipid 4 <=> UDP + Glycolipid 5 (R12080, EC 2.4.1.288). Catalysed by galactofuranosylgalactofuranosylrhamnosyl-N-acetylglucosaminyl-diphospho-decaprenol beta-1,5/1,6-galactofuranosyltransferase: CFK39_02775.
* IMP <=> Xanthosine 5'-phosphate. IMP + NAD+ + H2O <=> Xanthosine 5'-phosphate + NADH + H+ (R01130, EC 1.1.1.205). Catalysed by IMP dehydrogenase: CFK39_12355.
* UTP <=> CTP. ATP + UTP + Ammonia <=> ADP + Orthophosphate + CTP (R00571, EC 6.3.4.2). Catalysed by CTP synthase: CFK39_14760.
* UTP <=> CTP. ATP + UTP + L-Glutamine + H2O <=> ADP + Orthophosphate + CTP + L-Glutamate (R00573, EC 6.3.4.2). Catalysed by CTP synthase: CFK39_14760.
* (S)-1-Pyrroline-5-carboxylate <=> L-Proline. L-Proline + NADP+ <=> (S)-1-Pyrroline-5-carboxylate + NADPH + H+ (R01251, EC 1.5.1.2). Catalysed by pyrroline-5-carboxylate reductase: proC (CFK39_04590).
* (R)-2-Methylmalate <=> 2-Methylmaleate. (R)-2-Methylmalate <=> 2-Methylmaleate + H2O (R03896, EC 4.2.1.35). Catalysed by 3-isopropylmalate/(R)-2-methylmalate dehydratase large subunit: leuC; 3-isopropylmalate/(R)-2-methylmalate dehydratase small subunit: leuD.
* 2-Methylmaleate <=> D-erythro-3-Methylmalate. 2-Methylmaleate + H2O <=> D-erythro-3-Methylmalate (R03898, EC 4.2.1.35). Catalysed by 3-isopropylmalate/(R)-2-methylmalate dehydratase large subunit: leuC; 3-isopropylmalate/(R)-2-methylmalate dehydratase small subunit: leuD.
* alpha-D-Galactose <=> alpha-D-Galactose 1-phosphate. ATP + alpha-D-Galactose <=> ADP + alpha-D-Galactose 1-phosphate (R01092, EC 2.7.1.6). Catalysed by galactokinase: galK (CFK39_04410).
* cis,cis-Muconate <=> (S)-5-Oxo-2,5-dihydrofuran-2-acetate (R06989, EC 5.5.1.1). Catalysed by muconate cycloisomerase: CFK39_07070.
* (S)-1-Pyrroline-5-carboxylate <=> L-Proline. L-Proline + NAD+ <=> (S)-1-Pyrroline-5-carboxylate + NADH + H+ (R01248, EC 1.5.1.2). Catalysed by pyrroline-5-carboxylate reductase: proC.
* O-Phospho-L-serine <=> L-Serine. O-Phospho-L-serine + H2O <=> L-Serine + Orthophosphate (R00582, EC 3.1.3.3). Catalysed by phosphoserine phosphatase: serB (CFK39_00455).
* Succinate semialdehyde <=> Succinate. Succinate semialdehyde + NAD+ + H2O <=> Succinate + NADH + H+ (R00713, EC 1.2.1.16). Catalysed by succinate-semialdehyde dehydrogenase / glutarate-semialdehyde dehydrogenase: CFK39_06825.
* Succinate semialdehyde <=> Succinate. Succinate semialdehyde + NADP+ + H2O <=> Succinate + NADPH + H+ (R00714, EC 1.2.1.16, 1.2.1.79). Catalysed by succinate-semialdehyde dehydrogenase / glutarate-semialdehyde dehydrogenase: CFK39_06825.
* Phosphatidate <=> CDP-diacylglycerol. CTP + Phosphatidate <=> Diphosphate + CDP-diacylglycerol (R01799, EC 2.7.7.41). Catalysed by phosphatidate cytidylyltransferase: CFK39_13080.
* UDP-glucose <=> UDP-6-sulfoquinovose. UDP-glucose + Sulfite <=> UDP-6-sulfoquinovose + H2O (R05775, EC 3.13.1.1). Catalysed by UDP-sulfoquinovose synthase: CFK39_05900.
* Nitrate <=> Nitrite. Nitrate + Hydroquinone <=> Nitrite + Quinone + H2O (R09497, EC 1.7.5.1). Catalysed by nitrate reductase / nitrite oxidoreductase, alpha subunit: CFK39_00250, CFK39_01785; nitrate reductase / nitrite oxidoreductase, beta subunit: narH; nitrate reductase gamma subunit: narI.
* Starch <=> D-Glucose 1-phosphate. Starch + Orthophosphate <=> Amylose + D-Glucose 1-phosphate (R02111, EC 2.4.1.1). Catalysed by glycogen phosphorylase: CFK39_13730; 4-alpha-glucanotransferase: malQ (CFK39_14555).
* UDP-N-acetyl-alpha-D-glucosamine <=> UDP-N-acetyl-D-mannosamine (R00420, EC 5.1.3.14). Catalysed by UDP-N-acetylglucosamine 2-epimerase (non-hydrolysing): CFK39_02830.
* 2-Oxoadipate <=> Glutaryl-CoA. 2-Oxoadipate + CoA + NAD+ <=> Glutaryl-CoA + CO2 + NADH + H+ (R01933, EC 1.2.1.-). Catalysed by dihydrolipoyl dehydrogenase: lpdA.
* Malonyl-[acyl-carrier protein] + Hexadecanoyl-[acp] <=> 3-Oxostearoyl-[acp]. Hexadecanoyl-[acp] + Malonyl-[acyl-carrier protein] <=> 3-Oxostearoyl-[acp] + Acyl-carrier protein + CO2 (R07762, EC 2.3.1.179). Catalysed by 3-oxoacyl-[acyl-carrier-protein] synthase II: CFK39_00905.
* 3-Oxostearoyl-[acp] <=> (3R)-3-Hydroxyoctadecanoyl-[acyl-carrier protein]. 3-Oxostearoyl-[acp] + NADPH + H+ <=> (3R)-3-Hydroxyoctadecanoyl-[acyl-carrier protein] + NADP+ (R07763, EC 1.1.1.100). Catalysed by 3-oxoacyl-[acyl-carrier protein] reductase: CFK39_09070, CFK39_10920.
* L-Glutamate <=> L-Glutamine. L-Glutamine + H2O <=> L-Glutamate + Ammonia (R00256, EC 3.5.1.2). Catalysed by glutaminase: glsA (CFK39_11425).
* L-Glutamate <=> D-Glutamate (R00260, EC 5.1.1.3). Catalysed by glutamate racemase: CFK39_02435.
* 2-Oxoglutarate <=> L-Glutamate. 2 L-Glutamate + NADP+ <=> L-Glutamine + 2-Oxoglutarate + NADPH + H+ (R00114, EC 1.4.1.13). Catalysed by glutamate synthase (NADPH) large chain: CFK39_15425.
* Pyridoxine <=> Pyridoxine phosphate. ATP + Pyridoxine <=> ADP + Pyridoxine phosphate (R01909, EC 2.7.1.35). Catalysed by pyridoxine kinase: CFK39_07400.
* Glycine <=> L-2-Amino-3-oxobutanoic acid. Acetyl-CoA + Glycine <=> CoA + L-2-Amino-3-oxobutanoic acid (R00371, EC 2.3.1.29). Catalysed by glycine C-acetyltransferase: CFK39_09485.
* L-Aspartate <=> D-Aspartate (R00491, EC 5.1.1.13). Catalysed by aspartate racemase: CFK39_14075.
* Acetate <=> Acetyl adenylate. ATP + Acetate <=> Diphosphate + Acetyl adenylate (R00316, EC 6.2.1.1). Catalysed by acetyl-CoA synthetase: acs.
* Acetyl adenylate <=> Acetyl-CoA. Acetyl adenylate + CoA <=> AMP + Acetyl-CoA (R00236, EC 6.2.1.1). Catalysed by acetyl-CoA synthetase: acs.
* (S)-Lactate <=> Lactoyl-CoA. Lactoyl-CoA + Propanoate <=> (S)-Lactate + Propanoyl-CoA (R01449, EC 2.8.3.1). Catalysed by propionate CoA-transferase: CFK39_10820.

Name of this pathway: Metabolic pathways - Brachybacterium avium
KEGG pathway brv01100
